iCHO3K_cho_generic (LewisLabUCSD/iCHO3K): CHOLESTEROL METABOLISM (part 2 of 2)
Organism: an organism or community that the file does not name
283 reactions and 35 genes.

151. Acyl Coenzyme A:Cholesterol O-Acyltransferase (HMR_3663)
   chsterol c + eicosatetranoyl coenzyme a -> CoA + cholesterol-ester-8,11,14,17-eico  (endoplasmic reticulum)
   Genes: 100689317 or 100752385

152. Steryl-Ester Acylhydrolase (HMR_3722)
   h2o + cholesterol-ester-8,11,14,17-eico -> H+ + chsterol c + omega-3-arachidonic acid  (endoplasmic reticulum)
   Genes: 100759060 or 100771549

153. Acyl Coenzyme A:Cholesterol O-Acyltransferase (HMR_3664)
   chsterol c + timnodonyl coenzyme a -> CoA + Cholest-5-En-3Beta-Yl (5Z,8Z,11Z,14Z,17Z-Eicosapentaenoate)  (endoplasmic reticulum)
   Genes: 100689317 or 100752385

154. Steryl-Ester Acylhydrolase (HMR_3723)
   h2o + Cholest-5-En-3Beta-Yl (5Z,8Z,11Z,14Z,17Z-Eicosapentaenoate) -> H+ + chsterol c + 5,8,11,14,17-eicosapentenoic acid  (endoplasmic reticulum)
   Genes: 100759060 or 100771549

155. Acyl Coenzyme A:Cholesterol O-Acyltransferase (HMR_3665)
   chsterol c + clupanodonyl coa -> CoA + cholest-5-en-3beta-yl (7z,10z,13z,16z,19z-docosapentaenoate)  (endoplasmic reticulum)
   Genes: 100689317 or 100752385

156. Steryl-Ester Acylhydrolase (HMR_3724)
   h2o + cholest-5-en-3beta-yl (7z,10z,13z,16z,19z-docosapentaenoate) -> H+ + chsterol c + docosapentaenoic acid  (endoplasmic reticulum)
   Genes: 100759060 or 100771549

157. Acyl Coenzyme A:Cholesterol O-Acyltransferase (HMR_3666)
   chsterol c + tetracosapentaenoyl coenzyme a, n-3 -> CoA + cholesterol-ester-9,12,15,18,21-tetra  (endoplasmic reticulum)
   Genes: 100689317 or 100752385

158. Steryl-Ester Acylhydrolase (HMR_3725)
   h2o + cholesterol-ester-9,12,15,18,21-tetra -> H+ + chsterol c + 9z,12z,15z,18z,21z-tetracosapentaenoic acid  (endoplasmic reticulum)
   Genes: 100759060 or 100771549

159. Acyl Coenzyme A:Cholesterol O-Acyltransferase (HMR_3667)
   chsterol c + tetracosahexaenoyl coenzyme a -> CoA + cholesterol-ester-6,9,12,15,18,21-tetra  (endoplasmic reticulum)
   Genes: 100689317 or 100752385

160. Steryl-Ester Acylhydrolase (HMR_3726)
   h2o + cholesterol-ester-6,9,12,15,18,21-tetra -> H+ + chsterol c + 6z,9z,12z,15z,18z,21z-tetracosahexaenoic acid  (endoplasmic reticulum)
   Genes: 100759060 or 100771549

161. Acyl Coenzyme A:Cholesterol O-Acyltransferase (HMR_3668)
   chsterol c + cervonyl coenzyme a -> CoA + Cholest-5-En-3Beta-Yl (4Z,7Z,10Z,13Z,16Z,19Z-Docosahexaenoate)  (endoplasmic reticulum)
   Genes: 100689317 or 100752385

162. Steryl-Ester Acylhydrolase (HMR_3727)
   h2o + Cholest-5-En-3Beta-Yl (4Z,7Z,10Z,13Z,16Z,19Z-Docosahexaenoate) -> H+ + chsterol c + cervonic acid, c22:6 n-3  (endoplasmic reticulum)
   Genes: 100759060 or 100771549

163. Acyl Coenzyme A:Cholesterol O-Acyltransferase (HMR_3669)
   chsterol c + 11z,14z,17z-eicosatrienoyl coenzyme a -> CoA + cholesterol-ester-11,14,17-eico  (endoplasmic reticulum)
   Genes: 100689317 or 100752385

164. Steryl-Ester Acylhydrolase (HMR_3728)
   h2o + cholesterol-ester-11,14,17-eico -> H+ + chsterol c + 11z,14z,17z-eicosatrienoic acid  (endoplasmic reticulum)
   Genes: 100759060 or 100771549

165. Acyl Coenzyme A:Cholesterol O-Acyltransferase (HMR_3670)
   chsterol c + 13z,16z,19z-docosatrienoyl coenzyme a -> CoA + cholesterol-ester-13,16,19-doco  (endoplasmic reticulum)
   Genes: 100689317 or 100752385

166. Steryl-Ester Acylhydrolase (HMR_3729)
   h2o + cholesterol-ester-13,16,19-doco -> H+ + chsterol c + 13z,16z,19z-docosatrienoic acid  (endoplasmic reticulum)
   Genes: 100759060 or 100771549

167. Acyl Coenzyme A:Cholesterol O-Acyltransferase (HMR_3671)
   chsterol c + 10z,13z,16z,19z-docosatetraenoyl coenzyme a -> CoA + cholesterol-ester-10,13,16,19-docosa  (endoplasmic reticulum)
   Genes: 100689317 or 100752385

168. Steryl-Ester Acylhydrolase (HMR_3730)
   h2o + cholesterol-ester-10,13,16,19-docosa -> H+ + chsterol c + 10z,13z,16z,19z-docosatetraenoic acid  (endoplasmic reticulum)
   Genes: 100759060 or 100771549

169. Acyl Coenzyme A:Cholesterol O-Acyltransferase (HMR_3672)
   chsterol c + all-cis-12,15,18,21-tetracosatetraenoyl-coa -> CoA + cholesterol-ester-12,15,18,21-tetracosa  (endoplasmic reticulum)
   Genes: 100689317 or 100752385

170. Steryl-Ester Acylhydrolase (HMR_3731)
   h2o + cholesterol-ester-12,15,18,21-tetracosa -> H+ + chsterol c + 12z,15z,18z,21z-tetracosatetraenoic acid  (endoplasmic reticulum)
   Genes: 100759060 or 100771549

171. Acyl Coenzyme A:Cholesterol O-Acyltransferase (HMR_3675)
   chsterol c + dihomo-gamma-linolenyl coenzyme a -> CoA + cholest-5-en-3beta-yl (8z,11z,14z-eicosatrienoate)  (endoplasmic reticulum)
   Genes: 100689317 or 100752385

172. Steryl-Ester Acylhydrolase (HMR_3734)
   h2o + cholest-5-en-3beta-yl (8z,11z,14z-eicosatrienoate) -> H+ + chsterol c + dihomo-gamma-linolenic acid (n-6)  (endoplasmic reticulum)
   Genes: 100759060 or 100771549

173. Acyl Coenzyme A:Cholesterol O-Acyltransferase (HMR_3677)
   chsterol c + adrenyl coenzyme a -> CoA + cholest-5-en-3beta-yl (7z,10z,13z,16z-docosatetraenoate)  (endoplasmic reticulum)
   Genes: 100689317 or 100752385

174. Steryl-Ester Acylhydrolase (HMR_3736)
   h2o + cholest-5-en-3beta-yl (7z,10z,13z,16z-docosatetraenoate) -> H+ + chsterol c + adrenic acid  (endoplasmic reticulum)
   Genes: 100759060 or 100771549

175. Acyl Coenzyme A:Cholesterol O-Acyltransferase (HMR_3678)
   chsterol c + tetracosatetraenoyl coenzyme a -> CoA + cholesterol-ester-9,12,15,18-tetraco  (endoplasmic reticulum)
   Genes: 100689317 or 100752385

176. Steryl-Ester Acylhydrolase (HMR_3737)
   h2o + cholesterol-ester-9,12,15,18-tetraco -> H+ + chsterol c + 9z,12z,15z,18z-tetracosatetraenoic acid  (endoplasmic reticulum)
   Genes: 100759060 or 100771549

177. Acyl Coenzyme A:Cholesterol O-Acyltransferase (HMR_3679)
   chsterol c + tetracosapentaenoyl coenzyme a, n-6 -> CoA + cholesterol-ester-6,9,12,15,18-tetraco  (endoplasmic reticulum)
   Genes: 100689317 or 100752385

178. Steryl-Ester Acylhydrolase (HMR_3738)
   h2o + cholesterol-ester-6,9,12,15,18-tetraco -> H+ + chsterol c + 6z,9z,12z,15z,18z-tetracosapentaenoic acid  (endoplasmic reticulum)
   Genes: 100759060 or 100771549

179. Acyl Coenzyme A:Cholesterol O-Acyltransferase (HMR_3680)
   chsterol c + docosa-4,7,10,13,16-pentaenoyl coenzyme a -> CoA + cholesterol-ester-4,7,10,13,16-docosa  (endoplasmic reticulum)
   Genes: 100689317 or 100752385

180. Steryl-Ester Acylhydrolase (HMR_3739)
   h2o + cholesterol-ester-4,7,10,13,16-docosa -> H+ + chsterol c + (4z,7z,10z,13z,16z)-docosa-4,7,10,13,16-pentaenoic acid  (endoplasmic reticulum)
   Genes: 100759060 or 100771549

181. Acyl Coenzyme A:Cholesterol O-Acyltransferase (HMR_3681)
   chsterol c + (11z,14z)-icosadienoyl coenzyme a -> CoA + cholest-5-en-3beta-yl (11z,14z-eicosadienoate)  (endoplasmic reticulum)
   Genes: 100689317 or 100752385

182. Steryl-Ester Acylhydrolase (HMR_3740)
   h2o + cholest-5-en-3beta-yl (11z,14z-eicosadienoate) -> H+ + chsterol c + 11z,14z-eicosadienoic acid  (endoplasmic reticulum)
   Genes: 100759060 or 100771549

183. Acyl Coenzyme A:Cholesterol O-Acyltransferase (HMR_3682)
   chsterol c + 13z,16z-docosadienoyl coenzyme a -> CoA + cholest-5-en-3beta-yl (13z,16z-docosadienoate)  (endoplasmic reticulum)
   Genes: 100689317 or 100752385

184. Steryl-Ester Acylhydrolase (HMR_3741)
   h2o + cholest-5-en-3beta-yl (13z,16z-docosadienoate) -> H+ + chsterol c + 13z,16z-docosadienoic acid  (endoplasmic reticulum)
   Genes: 100759060 or 100771549

185. Acyl Coenzyme A:Cholesterol O-Acyltransferase (HMR_3683)
   chsterol c + 10z,13z,16z-docosatrienoyl coenzyme a -> CoA + cholesterol-ester-10,13,16-docosa  (endoplasmic reticulum)
   Genes: 100689317 or 100752385

186. Steryl-Ester Acylhydrolase (HMR_3742)
   h2o + cholesterol-ester-10,13,16-docosa -> H+ + chsterol c + 10z,13z,16z-docosatriynoic acid  (endoplasmic reticulum)
   Genes: 100759060 or 100771549

187. sterol O-acyltransferase (acyl-Coenzyme A: cholesterol acyltransferase) 1 (SOAT11r)
   chsterol c + R group 1 Coenzyme A -> CoA + cholesterol ester  (endoplasmic reticulum)
   Genes: 100689317 or 100752385

188. sterol O-acyltransferase (acyl-Coenzyme A: cholesterol acyltransferase) 1 (SOAT12r)
   chsterol c + r group 2 coenzyme a -> CoA + cholesterol ester  (endoplasmic reticulum)
   Genes: 100689317 or 100752385

189. EC:2.3.1.26 (r1164)
   chsterol c + palmitoyl-coa (n-c16:0coa) -> CoA + cholesterol-ester-palm  (endoplasmic reticulum)
   Genes: 100689317 or 100752385

190. EC:3.1.1.13 (r1172)
   h2o + cholesterol-ester-palm -> H+ + chsterol c + hexadecanoate (n-c16:0)  (endoplasmic reticulum)
   Genes: 100759060 or 100771549

191. EC:2.3.1.26 (r1165)
   chsterol c + trans-hexadec-2-enoyl-coa -> CoA + cholesterol-ester-palmn  (endoplasmic reticulum)
   Genes: 100689317 or 100752385

192. EC:3.1.1.13 (r1174)
   h2o + cholesterol-ester-palmn -> H+ + chsterol c + hexadecenoate (n-c16:1)  (endoplasmic reticulum)
   Genes: 100759060 or 100771549 or 100689317 or 100752385

193. Sterol O-Acyltransferase (r1166)
   chsterol c + stearoyl-coa (n-c18:0coa) -> CoA + cholest-5-en-3beta-yl octadecanoate  (endoplasmic reticulum)
   Genes: 100689317 or 100752385

194. Sterol Esterase (r1175)
   h2o + cholest-5-en-3beta-yl octadecanoate -> H+ + chsterol c + octadecanoate (n-c18:0)  (endoplasmic reticulum)
   Genes: 100759060 or 100771549

195. EC:2.3.1.26 (r1167)
   chsterol c + octadecenoyl-coa (n-c18:1coa) -> CoA + cholesterol-ester-ol  (endoplasmic reticulum)
   Genes: 100689317 or 100752385

196. EC:3.1.1.13 (r1177)
   h2o + cholesterol-ester-ol -> H+ + chsterol c + octadecenoate (n-c18:1)  (endoplasmic reticulum)
   Genes: 100689317 or 100752385 or 100759060 or 100771549

197. EC:2.3.1.26 (r1168)
   chsterol c + linoleic coenzyme a -> CoA + Cholesteryl linoleate  (endoplasmic reticulum)
   Genes: 100689317 or 100752385

198. EC:3.1.1.13 (r1179)
   h2o + Cholesteryl linoleate -> H+ + chsterol c + Linoleic Acid  (endoplasmic reticulum)
   Genes: 100689317 or 100752385 or 100759060 or 100771549

199. EC:2.3.1.26 (r1169)
   chsterol c + gamma-linolenoyl-coa -> CoA + cholesterol-ester-ala  (endoplasmic reticulum)
   Genes: 100689317 or 100752385

200. EC:3.1.1.13 (r1181)
   h2o + cholesterol-ester-ala -> H+ + chsterol c + alpha-linolenic acid, c18:3, n-3  (endoplasmic reticulum)
   Genes: 100689317 or 100752385 or 100759060 or 100771549

201. EC:2.3.1.26 (r1170)
   chsterol c + gamma-linolenoyl-coa -> CoA + cholesterol-ester-gla  (endoplasmic reticulum)
   Genes: 100689317 or 100752385

202. EC:3.1.1.13 (r1182)
   h2o + cholesterol-ester-gla -> H+ + chsterol c + gamma-linolenic acid  (endoplasmic reticulum)
   Genes: 100689317 or 100752385 or 100759060 or 100771549

203. EC:2.3.1.26 (r1171)
   chsterol c + c20:4-coa -> CoA + cholesteryl arachidonate, cholesterol-ester (20:4, delta 5,8,11,14)  (endoplasmic reticulum)
   Genes: 100689317 or 100752385

204. EC:3.1.1.13 (r1183)
   h2o + cholesteryl arachidonate, cholesterol-ester (20:4, delta 5,8,11,14) -> H+ + chsterol c + arachidonic acid  (endoplasmic reticulum)
   Genes: 100689317 or 100752385 or 100759060 or 100771549

205. EC:2.3.1.26 (SOAT3)
   chsterol c + 9-octadecenoyl-coa; cis-9-octadecenoyl-coa -> CoA + cholesterol-ester-ol  (endoplasmic reticulum)
   Genes: 100689317 or 100752385

206. lanosterol D24-reductase Biosynthesis of steroids EC:1.3.1.72 (r0783)
   NADP+ + 5alpha-cholest-7-en-3beta-ol <-> H+ + NADPH + 5alpha-cholesta-7,24-dien-3beta-ol  (endoplasmic reticulum)
   Genes: 100769920

207. 24-dehydrocholesterol reductase [Precursor] (DHCR242r)
   FADH2 + 5alpha-cholesta-7,24-dien-3beta-ol -> FAD + 5alpha-cholest-7-en-3beta-ol  (endoplasmic reticulum)
   Genes: 100769920 or 100689275

208. Lathosterol oxidase (LSTO1r)
   o2 + H+ + NADPH + 5alpha-cholesta-7,24-dien-3beta-ol -> 2 h2o + NADP+ + 7-dehydrodesmosterol  (endoplasmic reticulum)
   Genes: 100752960

209. 7-dehydrocholesterol reductase (DHCR71r), EC 1.3.1.21
   H+ + NADPH + 7-dehydrodesmosterol -> NADP+ + desmosterol; 3beta-cholesta-5,24-dien-3-ol  (endoplasmic reticulum)
   Genes: 100771700

210. 24-dehydrocholesterol reductase [Precursor] (DHCR243r)
   FADH2 + desmosterol; 3beta-cholesta-5,24-dien-3-ol -> FAD + chsterol c  (endoplasmic reticulum)
   Genes: 100769920

211. 24-dehydrocholesterol reductase (NADPH) (r1380), EC 1.3.1.72
   H+ + NADPH + zymosterol c27h44o <-> NADP+ + 5alpha-cholest-8-en-3beta-ol  (endoplasmic reticulum)
   Genes: 100769920

212. 3-beta-hydroxysteroid-delta(8),delta(7)-isomerase (EBP1r), EC 5.3.3.5
   zymosterol c27h44o -> 5alpha-cholesta-7,24-dien-3beta-ol  (endoplasmic reticulum)
   Genes: 100765639

213. C-4 methyl sterol oxidase (C4STMO2r)
   o2 + NAD+ + 4 methylzymosterol intermediate 2 c28h44o -> co2 + H+ + NADH + 5alpha-Cholesta-8,24-dien-3-one  (endoplasmic reticulum)
   Genes: 100754784 or 100764429 or 100767373

214. C-3 sterol dehydrogenase (4-methylzymosterol) (C3STDH1r), EC 5.3.3.1
   NAD+ + 4 methylzymosterol intermediate 1 c29h46o3 -> co2 + H+ + NADH + 4 methylzymosterol intermediate 2 c28h44o  (endoplasmic reticulum)
   Genes: 100764429 or 100768776

215. Hydrolysis of 1-Vaccenoyl-Cholesterol, Cholesterol-Ester (18:1, Delta 11) (XOLEST181CEH)
   h2o + 1-vaccenoyl-cholesterol, cholesterol-ester (18:1, delta 11) -> chsterol c + H+ + vaccenic acid  (lysosome)
   Genes: 100759060 or 100771549

216. Hydrolysis of 1-Gamma-Linolenoyl-Cholesterol, Cholesterol-Ester (18:3, Delta 6, 9, 12) (XOLEST183CEH)
   h2o + 1-gamma-linolenoyl-cholesterol, cholesterol-ester (18:3, delta 6, 9, 12) -> chsterol c + H+ + gamma-linolenic acid  (lysosome)
   Genes: 100759060 or 100771549

217. Steryl-Ester Acylhydrolase (XOLEST205CEH)
   h2o + 1-timnodnoyl-cholesterol, cholesterol-ester (20:5, delta 5,8,11,14,17) -> chsterol c + H+ + 5,8,11,14,17-eicosapentenoic acid  (lysosome)
   Genes: 100759060 or 100771549

218. Steryl-Ester Acylhydrolase (XOLEST226CEH)
   h2o + cholesteryl docosahexanoate, cholesterol-ester (22:6, delta 4,7,10,13,16,19) -> chsterol c + H+ + cervonic acid, c22:6 n-3  (lysosome)
   Genes: 100759060 or 100771549

219. Farnesyl-diphosphate farnesyltransferase (r0170)
   2 farnesyl diphosphate -> presqualene diphosphate + diphosphate  (endoplasmic reticulum)
   Genes: 100689192

220. Cholesterol Ester Pool (XOLESTPOOL)
   cholesterol ester <-> 0.0001 cholest-5-en-3beta-yl dodecanoate + 0.0001 cholesterol-ester-tridec + 0.0081 cholest-5-en-3beta-yl tetradecanoate + 0.0001 cholest-5-en-3b-yl (9z-tetradecenoate) + 0.0001 cholesterol-ester-7-tetrade + 0.0001 cholesterol-ester-5-tetra + 0.0001 cholest-5-en-3b-yl (pentadecanoate) + 0.0406 cholesterol-ester-7-hexa + 0.0001 cholest-5-en-3beta-yl (9z-hexadecenoate) + 0.0001 cholest-5-en-3b-yl (heptadecanoate) + 0.0001 cholest-5-en-3b-yl (9z-heptadecenoate) + 0.0001 cholesterol-ester-9-heptade + 0.0001 cholesterol-ester-13-octade + 0.0001 cholesterol-ester-9-octa + 0.0001 cholesterol-ester-7-octade + 0.0001 cholesterol-ester-6,9-octa + 0.0001 cholest-5-en-3beta-yl nonadecanoate + 0.0001 cholest-5-en-3beta-yl eicosanoate + 0.0001 cholesterol-ester-13-eicose + 0.0001 cholest-5-en-3beta-yl (11z-eicosenoate) + 0.0001 cholesterol-ester-9-eicose + 0.0001 cholesterol-ester-8,11-eico + 0.0001 cholesterol-ester-5,8,11-eico + 0.0001 cholesterol-ester-heneico + 0.0001 cholest-5-en-3beta-yl docosanoate + 0.0001 cholest-5-en-3b-yl (13z-docosenoate) + 0.0001 cholesterol-ester-11-docose + 0.0001 cholesterol-ester-trico + 0.0001 cholesterol-ester-tetraco + 0.0001 cholest-5-en-3beta-yl (15z-tetracosenoate) + 0.0001 cholesterol-ester-hexacosa + 0.0001 cholesterol-ester-hexecose + 0.0061 cholest-5-en-3beta-yl (9z,12z,15z-octadecatrienoate) + 0.0001 cholesterol-ester-6,9,12,15-octa + 0.0001 cholesterol-ester-8,11,14,17-eico + 0.0071 Cholest-5-En-3Beta-Yl (5Z,8Z,11Z,14Z,17Z-Eicosapentaenoate) + 0.0001 cholest-5-en-3beta-yl (7z,10z,13z,16z,19z-docosapentaenoate) + 0.0001 cholesterol-ester-9,12,15,18,21-tetra + 0.0001 cholesterol-ester-6,9,12,15,18,21-tetra + 0.0041 Cholest-5-En-3Beta-Yl (4Z,7Z,10Z,13Z,16Z,19Z-Docosahexaenoate) + 0.0001 cholesterol-ester-11,14,17-eico + 0.0001 cholesterol-ester-13,16,19-doco + 0.0001 cholesterol-ester-10,13,16,19-docosa + 0.0001 cholesterol-ester-12,15,18,21-tetracosa + 0.0001 cholesterol-ester-gamma-lin + 0.005 cholest-5-en-3beta-yl (8z,11z,14z-eicosatrienoate) + 0.0001 cholest-5-en-3beta-yl (7z,10z,13z,16z-docosatetraenoate) + 0.0001 cholesterol-ester-9,12,15,18-tetraco + 0.0001 cholesterol-ester-6,9,12,15,18-tetraco + 0.0001 cholesterol-ester-4,7,10,13,16-docosa + 0.0001 cholest-5-en-3beta-yl (11z,14z-eicosadienoate) + 0.0001 cholest-5-en-3beta-yl (13z,16z-docosadienoate) + 0.0001 cholesterol-ester-10,13,16-docosa + 0.5254 Cholesteryl linoleate + 0.0518 cholesteryl arachidonate, cholesterol-ester (20:4, delta 5,8,11,14) + 0.138 cholesterol-ester-palm + 0.0132 cholest-5-en-3beta-yl octadecanoate + 0.1958 cholesterol-ester-ol  (lysosome)

221. EC:3.1.1.13 (r1173)
   h2o + cholesterol-ester-palm -> chsterol c + H+ + hexadecanoate (n-c16:0)  (lysosome)
   Genes: 100689317 or 100752385 or 100759060 or 100771549

222. Steryl-Ester Acylhydrolase (HMR_3547)
   h2o + cholest-5-en-3beta-yl (9z-hexadecenoate) -> chsterol c + H+ + hexadecenoate (n-c16:1)  (lysosome)
   Genes: 100759060 or 100771549

223. Sterol Esterase (r1176)
   h2o + cholest-5-en-3beta-yl octadecanoate -> chsterol c + H+ + octadecanoate (n-c18:0)  (lysosome)
   Genes: 100759060 or 100771549

224. EC:3.1.1.13 (r1178)
   h2o + cholesterol-ester-ol -> chsterol c + H+ + octadecenoate (n-c18:1)  (lysosome)
   Genes: 100689317 or 100752385 or 100759060 or 100771549

225. Hydrolysis of 1-Linoleoyl-Cholesterol, Cholesterol-Ester (18:2, Delta 9, 12) (r1180)
   h2o + Cholesteryl linoleate -> chsterol c + H+ + Linoleic Acid  (lysosome)
   Genes: 100759060 or 100771549

226. Steryl-Ester Acylhydrolase (HMR_3574)
   h2o + cholest-5-en-3beta-yl (9z,12z,15z-octadecatrienoate) -> chsterol c + H+ + alpha-linolenic acid, c18:3, n-3  (lysosome)
   Genes: 100759060 or 100771549

227. Steryl-Ester Acylhydrolase (HMR_3587)
   h2o + cholesterol-ester-gamma-lin -> chsterol c + H+ + gamma-linolenic acid  (lysosome)
   Genes: 100759060 or 100771549

228. Hydrolysis of Cholesteryl Arachidonate, Cholesterol-Ester (20:4, Delta 5, 8, 11, 14) (r1184)
   h2o + cholesteryl arachidonate, cholesterol-ester (20:4, delta 5,8,11,14) -> chsterol c + H+ + arachidonic acid  (lysosome)
   Genes: 100759060 or 100771549

229. Steryl-Ester Acylhydrolase (HMR_3584)
   h2o + cholesterol-ester-10,13,16,19-docosa -> chsterol c + H+ + 10z,13z,16z,19z-docosatetraenoic acid  (lysosome)
   Genes: 100759060 or 100771549

230. Steryl-Ester Acylhydrolase (HMR_3596)
   h2o + cholesterol-ester-10,13,16-docosa -> chsterol c + H+ + 10z,13z,16z-docosatriynoic acid  (lysosome)
   Genes: 100759060 or 100771549

231. Steryl-Ester Acylhydrolase (HMR_3549)
   h2o + cholest-5-en-3b-yl (9z-heptadecenoate) -> chsterol c + H+ + 10z-heptadecenoic acid  (lysosome)
   Genes: 100759060 or 100771549

232. Steryl-Ester Acylhydrolase (HMR_3582)
   h2o + cholesterol-ester-11,14,17-eico -> chsterol c + H+ + 11z,14z,17z-eicosatrienoic acid  (lysosome)
   Genes: 100759060 or 100771549

233. Steryl-Ester Acylhydrolase (HMR_3594)
   h2o + cholest-5-en-3beta-yl (11z,14z-eicosadienoate) -> chsterol c + H+ + 11z,14z-eicosadienoic acid  (lysosome)
   Genes: 100759060 or 100771549

234. Steryl-Ester Acylhydrolase (HMR_3568)
   h2o + cholesterol-ester-11-docose -> chsterol c + H+ + 11z-docosenoic acid  (lysosome)
   Genes: 100759060 or 100771549

235. Steryl-Ester Acylhydrolase (HMR_3561)
   h2o + cholest-5-en-3beta-yl (11z-eicosenoate) -> chsterol c + H+ + 11-cis-eicosenoate  (lysosome)
   Genes: 100759060 or 100771549

236. Steryl-Ester Acylhydrolase (HMR_3585)
   h2o + cholesterol-ester-12,15,18,21-tetracosa -> chsterol c + H+ + 12z,15z,18z,21z-tetracosatetraenoic acid  (lysosome)
   Genes: 100759060 or 100771549

237. Steryl-Ester Acylhydrolase (HMR_3583)
   h2o + cholesterol-ester-13,16,19-doco -> chsterol c + H+ + 13z,16z,19z-docosatrienoic acid  (lysosome)
   Genes: 100759060 or 100771549

238. Steryl-Ester Acylhydrolase (HMR_3595)
   h2o + cholest-5-en-3beta-yl (13z,16z-docosadienoate) -> chsterol c + H+ + 13z,16z-docosadienoic acid  (lysosome)
   Genes: 100759060 or 100771549

239. Steryl-Ester Acylhydrolase (HMR_3567)
   h2o + cholest-5-en-3b-yl (13z-docosenoate) -> chsterol c + H+ + 13-docosenoate  (lysosome)
   Genes: 100759060 or 100771549

240. Steryl-Ester Acylhydrolase (HMR_3560)
   h2o + cholesterol-ester-13-eicose -> chsterol c + H+ + 13z-eicosenoic acid  (lysosome)
   Genes: 100759060 or 100771549

241. Steryl-Ester Acylhydrolase (HMR_3553)
   h2o + cholesterol-ester-13-octade -> chsterol c + H+ + 13z-octadecenoic acid  (lysosome)
   Genes: 100759060 or 100771549

242. Steryl-Ester Acylhydrolase (HMR_3571)
   h2o + cholest-5-en-3beta-yl (15z-tetracosenoate) -> chsterol c + H+ + nervonic acid  (lysosome)
   Genes: 100759060 or 100771549

243. Steryl-Ester Acylhydrolase (HMR_3581)
   h2o + Cholest-5-En-3Beta-Yl (4Z,7Z,10Z,13Z,16Z,19Z-Docosahexaenoate) -> chsterol c + H+ + cervonic acid, c22:6 n-3  (lysosome)
   Genes: 100759060 or 100771549

244. Steryl-Ester Acylhydrolase (HMR_3593)
   h2o + cholesterol-ester-4,7,10,13,16-docosa -> chsterol c + H+ + (4z,7z,10z,13z,16z)-docosa-4,7,10,13,16-pentaenoic acid  (lysosome)
   Genes: 100759060 or 100771549

245. Steryl-Ester Acylhydrolase (HMR_3577)
   h2o + Cholest-5-En-3Beta-Yl (5Z,8Z,11Z,14Z,17Z-Eicosapentaenoate) -> chsterol c + H+ + 5,8,11,14,17-eicosapentenoic acid  (lysosome)
   Genes: 100759060 or 100771549

246. Steryl-Ester Acylhydrolase (HMR_3564)
   h2o + cholesterol-ester-5,8,11-eico -> chsterol c + 5z,8z,11z-eicosatrienoic acid  (lysosome)
   Genes: 100759060 or 100771549

247. Steryl-Ester Acylhydrolase (HMR_3543)
   h2o + cholesterol-ester-5-tetra -> chsterol c + H+ + 5z-tetradecenoic acid  (lysosome)
   Genes: 100759060 or 100771549

248. Steryl-Ester Acylhydrolase (HMR_3580)
   h2o + cholesterol-ester-6,9,12,15,18,21-tetra -> chsterol c + H+ + 6z,9z,12z,15z,18z,21z-tetracosahexaenoic acid  (lysosome)
   Genes: 100759060 or 100771549

249. Steryl-Ester Acylhydrolase (HMR_3592)
   h2o + cholesterol-ester-6,9,12,15,18-tetraco -> chsterol c + H+ + 6z,9z,12z,15z,18z-tetracosapentaenoic acid  (lysosome)
   Genes: 100759060 or 100771549

250. Steryl-Ester Acylhydrolase (HMR_3575)
   h2o + cholesterol-ester-6,9,12,15-octa -> chsterol c + H+ + stearidonic acid c18:4, n-3  (lysosome)
   Genes: 100759060 or 100771549

251. Steryl-Ester Acylhydrolase (HMR_3557)
   h2o + cholesterol-ester-6,9-octa -> chsterol c + H+ + linoelaidic acid (all trans c18:2)  (lysosome)
   Genes: 100759060 or 100771549

252. Steryl-Ester Acylhydrolase (HMR_3578)
   h2o + cholest-5-en-3beta-yl (7z,10z,13z,16z,19z-docosapentaenoate) -> chsterol c + H+ + docosapentaenoic acid  (lysosome)
   Genes: 100759060 or 100771549

253. Steryl-Ester Acylhydrolase (HMR_3590)
   h2o + cholest-5-en-3beta-yl (7z,10z,13z,16z-docosatetraenoate) -> chsterol c + H+ + adrenic acid  (lysosome)
   Genes: 100759060 or 100771549

254. Steryl-Ester Acylhydrolase (HMR_3546)
   h2o + cholesterol-ester-7-hexa -> chsterol c + H+ + 7z-hexadecenoic acid  (lysosome)
   Genes: 100759060 or 100771549

255. Steryl-Ester Acylhydrolase (HMR_3556)
   h2o + cholesterol-ester-7-octade -> chsterol c + H+ + 7z-octadecenoic acid  (lysosome)
   Genes: 100759060 or 100771549

256. Steryl-Ester Acylhydrolase (HMR_3542)
   h2o + cholesterol-ester-7-tetrade -> chsterol c + H+ + 7z-tetradecenoic acid  (lysosome)
   Genes: 100759060 or 100771549

257. Steryl-Ester Acylhydrolase (HMR_3576)
   h2o + cholesterol-ester-8,11,14,17-eico -> chsterol c + H+ + omega-3-arachidonic acid  (lysosome)
   Genes: 100759060 or 100771549

258. Steryl-Ester Acylhydrolase (HMR_3563)
   h2o + cholesterol-ester-8,11-eico -> chsterol c + H+ + 8z,11z-eicosadienoic acid  (lysosome)
   Genes: 100759060 or 100771549

259. Steryl-Ester Acylhydrolase (HMR_3579)
   h2o + cholesterol-ester-9,12,15,18,21-tetra -> chsterol c + H+ + 9z,12z,15z,18z,21z-tetracosapentaenoic acid  (lysosome)
   Genes: 100759060 or 100771549

260. Steryl-Ester Acylhydrolase (HMR_3591)
   h2o + cholesterol-ester-9,12,15,18-tetraco -> chsterol c + H+ + 9z,12z,15z,18z-tetracosatetraenoic acid  (lysosome)
   Genes: 100759060 or 100771549

261. Steryl-Ester Acylhydrolase (HMR_3562)
   h2o + cholesterol-ester-9-eicose -> chsterol c + H+ + 9z-eicosenoic acid  (lysosome)
   Genes: 100759060 or 100771549

262. Steryl-Ester Acylhydrolase (HMR_3550)
   h2o + cholesterol-ester-9-heptade -> chsterol c + H+ + 9z-heptadecenoic acid  (lysosome)
   Genes: 100759060 or 100771549

263. Steryl-Ester Acylhydrolase (HMR_3555)
   h2o + cholesterol-ester-9-octa -> chsterol c + H+ + elaidic acid  (lysosome)
   Genes: 100759060 or 100771549

264. Steryl-Ester Acylhydrolase (HMR_3541)
   h2o + cholest-5-en-3b-yl (9z-tetradecenoate) -> chsterol c + H+ + 9e-tetradecenoic acid (n-c14:1)  (lysosome)
   Genes: 100759060 or 100771549

265. Steryl-Ester Acylhydrolase (HMR_3588)
   h2o + cholest-5-en-3beta-yl (8z,11z,14z-eicosatrienoate) -> chsterol c + H+ + dihomo-gamma-linolenic acid (n-6)  (lysosome)
   Genes: 100759060 or 100771549

266. Steryl-Ester Acylhydrolase (HMR_3566)
   h2o + cholest-5-en-3beta-yl docosanoate -> chsterol c + H+ + docosanoic acid  (lysosome)
   Genes: 100759060 or 100771549

267. Steryl-Ester Acylhydrolase (HMR_3559)
   h2o + cholest-5-en-3beta-yl eicosanoate -> chsterol c + H+ + arachidic acid  (lysosome)
   Genes: 100759060 or 100771549

268. Steryl-Ester Acylhydrolase (HMR_3565)
   h2o + cholesterol-ester-heneico -> chsterol c + H+ + heneicosanoic acid  (lysosome)
   Genes: 100759060 or 100771549

269. Steryl-Ester Acylhydrolase (HMR_3548)
   h2o + cholest-5-en-3b-yl (heptadecanoate) -> chsterol c + H+ + margaric acid  (lysosome)
   Genes: 100759060 or 100771549

270. Steryl-Ester Acylhydrolase (HMR_3572)
   h2o + cholesterol-ester-hexacosa -> chsterol c + H+ + Hexacosanoic acid  (lysosome)
   Genes: 100759060 or 100771549

271. Hydroxymethylglutaryl CoA synthase (ir) (HMGCOASi)
   h2o + acetyl-coa + acetoacetyl-coa -> H+ + CoA + hydroxymethylglutaryl coa c27h39n7o20p3s  (cytosol)
   Genes: 100762235

272. hydroxymethylglutaryl-CoA lyase (HMGL), EC 4.1.3.4
   hydroxymethylglutaryl coa c27h39n7o20p3s -> acetyl-coa + acetoacetate  (cytosol)
   Genes: 100763147

273. Hydroxymethylglutaryl CoA synthase (ir) (HMGCOASim)
   h2o + acetyl-coa + acetoacetyl-coa -> CoA + H+ + hydroxymethylglutaryl coa c27h39n7o20p3s  (mitochondrion)
   Genes: 100774684

274. hydroxymethylglutaryl-CoA lyase (HMGLm), EC 4.1.3.4
   hydroxymethylglutaryl coa c27h39n7o20p3s -> acetyl-coa + acetoacetate  (mitochondrion)
   Genes: 100755385

275. acetoacetyl-CoA synthetase (r0321), EC 6.2.1.16
   CoA + atp c10h12n5o13p3 + acetoacetate -> amp c10h12n5o7p + diphosphate + acetoacetyl-coa  (mitochondrion)
   Genes: 100750893

276. Steryl-Ester Acylhydrolase (HMR_3538)
   h2o + cholest-5-en-3beta-yl dodecanoate -> chsterol c + dodecanoic acid + H+  (lysosome)
   Genes: 100759060 or 100771549

277. Steryl-Ester Acylhydrolase (HMR_3539)
   h2o + cholesterol-ester-tridec -> chsterol c + H+ + tridecanoic acid  (lysosome)
   Genes: 100759060 or 100771549

278. Steryl-Ester Acylhydrolase (HMR_3540)
   h2o + cholest-5-en-3beta-yl tetradecanoate -> chsterol c + H+ + tetradecanoic acid  (lysosome)
   Genes: 100759060 or 100771549

279. Steryl-Ester Acylhydrolase (HMR_3544)
   h2o + cholest-5-en-3b-yl (pentadecanoate) -> chsterol c + H+ + pentadecanoic acid  (lysosome)
   Genes: 100759060 or 100771549

280. Steryl-Ester Acylhydrolase (HMR_3558)
   h2o + cholest-5-en-3beta-yl nonadecanoate -> chsterol c + H+ + nonadecanoic acid  (lysosome)
   Genes: 100759060 or 100771549

281. Steryl-Ester Acylhydrolase (HMR_3569)
   h2o + cholesterol-ester-trico -> chsterol c + H+ + tricosanoic acid  (lysosome)
   Genes: 100759060 or 100771549

282. Steryl-Ester Acylhydrolase (HMR_3570)
   h2o + cholesterol-ester-tetraco -> chsterol c + H+ + lignocerate  (lysosome)
   Genes: 100759060 or 100771549

283. Steryl-Ester Acylhydrolase (HMR_3573)
   h2o + cholesterol-ester-hexecose -> chsterol c + H+ + 17z-hexacosenoic acid  (lysosome)
   Genes: 100759060 or 100771549